Inner Membrane in an organism or community that the file does not name
Subsystem of 121 (SBRG/bigg_models), a genome-scale metabolic model of an organism or community that the file does not name. It holds 9 reactions and 1 gene.

1. Cyanate transport via proton symport (periplasm)
   Cyanate [periplasm] + H+ [periplasm] => H+ [cytosol] + Cyanate [cytosol]

2. S-methylmethionine permease (periplasm)
   S-Methyl-L-methionine [periplasm] + H+ [periplasm] => H+ [cytosol] + S-Methyl-L-methionine [cytosol]

3. 5-Dehydro-D-gluconate transport via proton symport, reversible (periplasm)
   5-Dehydro-D-gluconate [periplasm] + H+ [periplasm] <=> H+ [cytosol] + 5-Dehydro-D-gluconate [cytosol]

4. L-idonate transport via proton symport, reversible (periplasm), EC 3.6.3
   H+ [periplasm] + L-Idonate [periplasm] <=> L-Idonate [cytosol] + H+ [cytosol]

5. Psicoselysine transport via proton symport (periplasm)
   H+ [periplasm] + psicoselysine [periplasm] => H+ [cytosol] + psicoselysine [cytosol]

6. Indole transport via proton symport, irreversible (periplasm)
   Indole [cytosol] + H+ [cytosol] => Indole [periplasm] + H+ [periplasm]
   Genes: E2348C_0398

7. 3-(3-hydroxyphenyl)propionate transport via proton symport, reversible (periplasm)
   3-(3-hydroxy-phenyl)propionate [periplasm] + H+ [periplasm] <=> H+ [cytosol] + 3-(3-hydroxy-phenyl)propionate [cytosol]

8. D-sorbitol transport via PEP:Pyr PTS (periplasm)
   D-Sorbitol [periplasm] + Phosphoenolpyruvate [cytosol] => Pyruvate [cytosol] + D-Sorbitol 6-phosphate [cytosol]

9. 3-hydroxycinnamic acid transport via proton symport, reversible (periplasm)
   3-hydroxycinnamic acid [periplasm] + H+ [periplasm] <=> H+ [cytosol] + 3-hydroxycinnamic acid [cytosol]